One subsystem of Path2Models BMID000000140545, a genome-scale metabolic model of Haloferax volcanii (strain ATCC 29605 / DSM 3757 / JCM 8879 / NBRC 14742 / NCIMB 2012 / VKM B-1768 / DS2): 2 reactions and 3 genes.
The model assigns no subsystems; reactions are grouped by the KEGG pathway of their KEGG reaction, so a group may be only a fragment of its pathway. Arrows are two-way because the pipeline did not curate directions.

1. L-Phenylalanine:2-oxoglutarate aminotransferase, EC 2.6.1.1, 2.6.1.24, 2.6.1.42, 2.6.1.5, 2.6.1.57, 2.6.1.58, 2.6.1.60, 2.6.1.7, 2.6.1.9
   2-oxoglutarate + L-phenylalanine ⇌ keto-phenylpyruvate + L-glutamate  (intracellular)
   Genes: hisC or HVO_RS09360 or HVO_RS12410

2. L-phenylalanine:pyruvate aminotransferase, EC 2.6.1.58
   pyruvate + L-phenylalanine ⇌ keto-phenylpyruvate + L-alanine zwitterion  (intracellular)
   Genes: HVO_RS09360 or hisC or HVO_RS12410

Genes: hisC, HVO_RS09360, HVO_RS12410

Subsystem: Tropane, piperidine and pyridine alkaloid biosynthesis